One subsystem of AGORA2 Streptococcus mutans 11SSST2, a genome-scale metabolic model of Streptococcus mutans 11SSST2, version 2.01: 25 reactions and 27 genes.

reaction | equation | compartment | EC | gene rule | PMID
homoserine O-trans-acetylase | Acetyl-CoA + L-homoserine <=> O-Acetyl-L-homoserine + CoA | cytosol | 2.3.1.31 | SMU33_RS03710 | -
O-acetylhomoserine (thiol)-lyase | O-Acetyl-L-homoserine + Hydrogen sulfide => Acetate + H+ + L-homocysteine | cytosol | 2.5.1.49 | WP_002275117.1 or SMU33_RS04060 | -
O-Acetyl-L-homoserine acetate-lyase | O-Acetyl-L-homoserine + Reduced thioredoxin + thiosulfate(2-) <=> Acetate + H+ + L-homocysteine + Sulfite + Oxidized thioredoxin | cytosol | 2.5.1.49 | SMU33_RS04060 or WP_002275117.1 | -
cysteine synthase (Thiosulfate) | O-Acetyl-L-serine + Reduced thioredoxin + thiosulfate(2-) <=> Acetate + L-cysteine + H+ + Sulfite + Oxidized thioredoxin | cytosol | 2.5.1.47 | SMU33_RS08690 | -
Cysteine Desulfhydrase | L-cysteine + H2O => Hydrogen sulfide + Ammonium + Pyruvate | cytosol | 4.4.1.1 | SMU33_RS04370 or WP_032527244.1 | -
cysteine synthase | O-Acetyl-L-serine + Hydrogen sulfide => Acetate + L-cysteine + H+ | cytosol | 2.5.1.47 | SMU33_RS08690 | -
O-Acetyl-L-homoserine succinate-lyase (adding cysteine) | O-Acetyl-L-homoserine + L-cysteine => Acetate + L-cystathionine + H+ | cytosol | 2.5.1.48 | SMU33_RS07515 or WP_002274783.1 | -
cystathionine b-lyase | L-cystathionine + H2O => L-homocysteine + Ammonium + Pyruvate | cytosol | 4.4.1.8 | WP_032527244.1 or SMU33_RS04370 | -
Adenosylhomocysteinase | S-Adenosyl-L-homocysteine + H2O <=> Adenosine + L-homocysteine | cytosol | 3.3.1.1 | I6L88_RS00675 [WP_002263473.1] | -
homocysteine S-methyltransferase | S-Adenosyl-L-methionine + L-homocysteine => S-Adenosyl-L-homocysteine + H+ + L-methionine | cytosol | 2.1.1.10 | WP_002262819.1 or SMU33_RS02815 | -
Methyltransferase | 5 Methyltetrahydropteroyltri L glutamate + S-Adenosyl-L-homocysteine + H+ <=> S-Adenosyl-L-methionine + Tetrahydropteroyltri L glutamate | cytosol | 2.1.1.- | SMU33_RS03060 or SMU33_RS04325 or WP_002266236.1 | -
S-adenosyl-L-methionine:S-adenosyl-L-methionine 3-amino-3-carboxypropyltransferase | 3 S-Adenosyl-L-methionine <=> 3 5-Methylthioadenosine + 4 H+ + Nicotianamine | cytosol | - | SMU33_RS08690 | -
S-adenosylhomocysteine nucleosidase reversible | S-Adenosyl-L-homocysteine + H2O <=> Adenine + S-Ribosyl-L-homocysteine | cytosol | 3.2.2.9 | SMU33_RS05260 and SMU33_RS05260 | -
S-ribosylhomocysteine cleavage enzyme | S-Ribosyl-L-homocysteine => 4,5-dihydroxy-2,3-pentanedione + L-homocysteine | cytosol | 4.4.1.21 | SMU33_RS08785 | -
Homocysteine Methyltransferase | L-homocysteine + S-Methyl-L-methionine => H+ + 2 L-methionine | cytosol | 2.1.1.10 | SMU33_RS02815 or WP_002262819.1 | -
Methionine Adenosyltransferase | ATP + H2O + L-methionine => S-Adenosyl-L-methionine + phosphate + Diphosphate | cytosol | 2.5.1.6 | SMU33_RS08850 or (WP_002274662.1 or SMU33_RS00705) | -
L-methionine-S-oxide reductase, reversible | L-Methionine Sulfoxide + Reduced thioredoxin <=> H2O + L-methionine + Oxidized thioredoxin | cytosol | 1.8.4.13, 1.8.4.14 | SMU33_RS02045 | -
5 methyltetrahydropteroyltriglutamate homocysteine S methyltransferase | 5 Methyltetrahydropteroyltri L glutamate + L-homocysteine => L-methionine + Tetrahydropteroyltri L glutamate | cytosol | 2.1.1.14 | WP_002266236.1 or SMU33_RS03060 or SMU33_RS04325 | -
3-sulfolactate bisulfite-lyase | 3-Sulfolactate <=> H+ + Pyruvate + Sulfite | cytosol | - | WP_002275313.1 or SMU33_RS01965 | -
O-succinylhomoserine lyase reversible | L-cysteine + O-Succinyl-L-homoserine <=> L-cystathionine + H+ + Succinate | cytosol | 4.2.99.9 | SMU33_RS07515 or WP_002274783.1 | -
O-succinylhomoserine lyase (H2S), irreversible | Hydrogen sulfide + O-Succinyl-L-homoserine => H+ + L-homocysteine + Succinate | cytosol | 4.2.99.9 | SMU33_RS04060 | -
homoserine O-succinyltransferase | L-homoserine + Succinyl-CoA => CoA + O-Succinyl-L-homoserine | cytosol | 2.3.1.46 | SMU33_RS04415 or WP_002265202.1 | -
O-succinylhomoserine lyase (elimination) | H2O + O-Succinyl-L-homoserine => 2-Oxobutanoate + H+ + Ammonium + Succinate | cytosol | - | SMU33_RS07515 or WP_002274783.1 | -
3-Mercaptolactate:NAD+ Oxidoreductase | 3-Mercaptolactate + NAD+ <=> H+ + 3-mercaptopyruvate + NADH | cytosol | 1.1.1.27 | SMU33_RS03810 or I6L88_RS03870 [WP_002262228.1] | -
Serine acetyltransferase (EC 2.3.1.30) | Acetyl-CoA + L-serine => O-Acetyl-L-serine + CoA | cytosol | 2.3.1.30 | SMU33_RS00890 | -

Subsystem: Methionine and cysteine metabolism